One subsystem of blankName (saracardoso/Metabolic_Models), a genome-scale metabolic model of Homo sapiens: 63 reactions and 50 genes.

1. MAR00457, EC 2.7.1.31
   ATP + glycerate → 3-phospho-D-glycerate + ADP + H+  (cytosol)
   Genes: GLYCTK
   Evidence: PMID 16753811, 216417, 2537226, 6252205 Closed in the default model.

2. MAR03839, EC 1.1.1.95
   3-phospho-D-glycerate + NAD+ ⇌ 3-phosphonooxypyruvate + H+ + NADH  (cytosol)
   Genes: PHGDH or UBAC2
   Evidence: PMID 14645240

3. MAR03841, EC 2.6.1.52
   3-phosphonooxypyruvate + glutamate ⇌ 3-phosphoserine + AKG  (cytosol)
   Genes: PSAT1
   Evidence: PMID 12633500, 6089514

4. MAR03843, EC 3.1.3.3
   3-phosphoserine + H2O → Pi + serine  (cytosol)
   Genes: VPS29 or PSPH
   Evidence: PMID 4307821

5. MAR03845, EC 2.1.2.1
   serine + THF ⇌ 5,10-methylene-THF + glycine + H2O  (cytosol)
   Genes: SHMT1
   Evidence: PMID 10762066, 6821365, 8505317

6. MAR03901, EC 2.1.1.20
   glycine + SAM → H+ + SAH + sarcosine  (cytosol)
   Genes: GNMT
   Evidence: PMID 9597750

7. MAR04700, EC 1.5.8.4
   formaldehyde + H+ + NADPH + sarcosine ⇌ dimethylglycine + H2O + NADP+  (cytosol)
   Genes: PDPR or DMGDH

8. MAR04582, EC 2.1.4.1
   arginine + glycine → guanidinoacetate + ornithine  (cytosol)
   Genes: GATM
   Evidence: PMID 15465786, 9148748 Closed in the default model.

9. Formation of Hexanoyl-Glycine, EC 2.3.1.13
   glycine + hexanoyl-CoA → CoA + H+ + Hexanoyl-Glycine  (cytosol)
   Genes: GLYAT
   Evidence: PMID 500826, 8283379, 22133302, 8725270 Closed in the default model.

10. Formation of Suberyl-Glycine, EC 2.3.1.13
   glycine + Suberyl Coenzyme A → CoA + H+ + Suberyl-Glycine  (cytosol)
   Genes: GLYAT
   Evidence: PMID 2775902, 947635 Closed in the default model.

11. MAR03883, EC 4.3.1.17, 4.3.1.19
   serine → H+ + NH3 + pyruvate  (cytosol)
   Genes: SDS or SDSL or SRR
   Evidence: PMID 4433562 Closed in the default model.

12. MAR04198, EC 2.6.1.51
   pyruvate + serine → alanine + hydroxypyruvate  (cytosol)
   Genes: AGXT
   Evidence: PMID 10347152, 6469715

13. MAR04200, EC 4.3.1.17, 4.3.1.19
   serine → dehydroalanine + H2O  (cytosol)
   Genes: SDS or SDSL or SRR
   Evidence: PMID 4433562

14. MAR03974, EC 4.3.1.17, 4.3.1.19
   dehydroalanine + H2O → H+ + NH3 + pyruvate  (cytosol)
   Genes: SDS or SDSL or SRR
   Evidence: PMID 15618015, 4156834 Closed in the default model.

15. MAR00460, EC 2.7.1.31
   ATP + glycerate → 3-phospho-D-glycerate + ADP + H+  (mitochondria)
   Genes: GLYCTK
   Evidence: PMID 16753811, 216417, 2537226, 6252205 Closed in the default model.

16. MAR03750, EC 2.3.1.13
   CoA + H+ + isobutyrylglycine → glycine + isobutyryl-CoA  (mitochondria)
   Genes: GLYAT or GLYATL2 or GLYATL1
   Evidence: PMID 3707752 Closed in the default model.

17. MAR03771, EC 2.3.1.13
   CoA + H+ + isovalerylglycine ⇌ glycine + isovaleryl-CoA  (mitochondria)
   Genes: GLYAT or GLYATL2 or GLYATL1
   Evidence: PMID 3707752

18. MAR03782, EC 2.3.1.13
   2-methylbutyryl-CoA + glycine → 2-methylbutyrylglycine + CoA + H+  (mitochondria)
   Genes: GLYAT or GLYATL2 or GLYATL1
   Evidence: PMID 3707752 Closed in the default model.

19. MAR03847, EC 2.3.1.29
   CoA + L-2-amino-3-oxobutanoic acid ⇌ acetyl-CoA + glycine  (mitochondria)
   Genes: GCAT

20. Acetylation of Glycine
   acetyl-CoA + glycine → CoA + H+ + Acetyl-Glycine  (mitochondria)
   Evidence: PMID 24816252

21. Acetylation of Threonine
   acetyl-CoA + threonine → CoA + H+ + Acetyl-Threonine  (mitochondria)
   Evidence: PMID 24816252 Closed in the default model.

22. Acetylation of Homoserine
   acetyl-CoA + homoserine → CoA + H+ + Acetylhomoserine  (mitochondria)
   Evidence: PMID 24816252 Closed in the default model.

23. MAR03939, EC 2.3.1.37
   2-amino-3-oxoadipate + CoA ⇌ glycine + succinyl-CoA  (mitochondria)
   Genes: ALAS1 or ALAS2 or CPNE7
   Evidence: PMID 7592562

24. MAR04742, EC 2.3.1.37
   glycine + H+ + succinyl-CoA → 5-aminolevulinate + CO2 + CoA  (mitochondria)
   Genes: ALAS1 or ALAS2 or CPNE7
   Evidence: PMID 7592562

25. MAR04792, EC 2.1.2.1
   5,10-methylene-THF + glycine + H2O ⇌ serine + THF  (mitochondria)
   Genes: SHMT2
   Evidence: PMID 10762066, 6821365, 8505317

26. MAR08434, EC 1.8.1.4, 2.1.2.10
   S-aminomethyldihydrolipoamide + THF → 5,10-methylene-THF + dihydrolipoamide + H+ + NH3  (mitochondria)
   Genes: DLD and GCSH and AMT and GLDC

27. MAR06409, EC 1.8.1.4, 2.1.2.10
   H+ + lipoamide + NADH ⇌ dihydrolipoamide + NAD+  (mitochondria)
   Genes: DLD and GCSH and AMT and GLDC
   Evidence: PMID 2643922

28. MAR08436, EC 1.8.1.4, 2.1.2.10
   S-aminomethyldihydrolipoylprotein + THF → 5,10-methylene-THF + dihydrolipoylprotein + H+ + NH3  (mitochondria)
   Genes: DLD and GCSH and AMT and GLDC

29. MAR08437, EC 1.8.1.4, 2.1.2.10
   H+ + lipoylprotein + NADH ⇌ dihydrolipoylprotein + NAD+  (mitochondria)
   Genes: DLD and GCSH and AMT and GLDC

30. MAR08433, EC 1.8.1.4, 2.1.2.10
   glycine + H+ + lipoamide → CO2 + S-aminomethyldihydrolipoamide  (mitochondria)
   Genes: DLD and GCSH and AMT and GLDC

31. MAR08435, EC 1.4.4.2
   glycine + H+ + lipoylprotein → CO2 + S-aminomethyldihydrolipoylprotein  (mitochondria)
   Genes: DLD and GCSH and AMT and GLDC

32. Formation of Propionyl-Glycine, EC 2.3.1.13
   glycine + propanoyl-CoA → CoA + H+ + Propionyl-Glycine  (mitochondria)
   Genes: GLYAT Closed in the default model.

33. Formation of Tiglylglycine, EC 2.3.1.13
   glycine + tiglyl-CoA → CoA + H+ + Tiglyl Glycine  (mitochondria)
   Genes: GLYAT Closed in the default model.

34. MAR03770, EC 1.3.8.5
   3-methylcrotonyl-CoA + FADH2 ⇌ FAD + isovaleryl-CoA  (mitochondria)
   Genes: ACADSB

35. MAR03752, EC 1.3.8.5
   FADH2 + methacrylyl-CoA ⇌ FAD + isobutyryl-CoA  (mitochondria)
   Genes: ACADSB

36. MAR03772, EC 2.3.1.13
   3-methylcrotonoylglycine + CoA + H+ → 3-methylcrotonyl-CoA + glycine  (mitochondria)
   Genes: GLYAT or GLYATL2 or GLYATL1
   Evidence: PMID 657530, 11406611 Closed in the default model.

37. MAR03784, EC 1.3.8.5
   2-methylbutyryl-CoA + FAD ⇌ FADH2 + tiglyl-CoA  (mitochondria)
   Genes: ACADSB

38. MAR03849, EC 1.5.3.1, 1.5.99.1
   H2O + O2 + sarcosine → formaldehyde + glycine + H2O2  (peroxisome)
   Genes: SARDH or PIPOX Closed in the default model.

39. MAR04789, EC 1.4.3.3
   glycine + H2O + O2 → glyoxalate + H+ + H2O2 + NH3  (peroxisome)
   Genes: DAO Closed in the default model.

40. MAR04791, EC 2.6.1.44
   alanine + glyoxalate → glycine + pyruvate  (peroxisome)
   Genes: AGXT Closed in the default model.

41. MAR04467, EC 2.6.1.51
   pyruvate + serine → alanine + hydroxypyruvate  (peroxisome)
   Genes: AGXT Closed in the default model.

42. MAR03852, EC 1.4.3.21
   aminoacetone + H2O + O2 → H+ + H2O2 + methylglyoxal + NH3  (cytosol)
   Genes: AOC3 Closed in the default model.

43. MAR03856, EC 1.1.1.79, 1.1.1.81
   H+ + methylglyoxal + NADH → D-lactaldehyde + NAD+  (cytosol)
   Genes: GRHPR

44. MAR03860
   H+ + L-2-amino-3-oxobutanoic acid → aminoacetone + CO2  (mitochondria)

45. MAR04199, EC 3.5.1.14
   H2O + N-acetyl-L-alanine → acetate + alanine  (cytosol)
   Genes: ABHD14A-ACY1 or ACY1
   Evidence: PMID 9518469 Closed in the default model.

46. MAR04584, EC 2.7.3.2
   ATP + creatine ⇌ ADP + creatine-phosphate + H+  (cytosol)
   Genes: CKM or CKMT2 or CKB or CKMT1A or CKMT1B

47. MAR04696, EC 1.1.99.1
   choline + NAD+ → betaine_aldehyde + H+ + NADH  (cytosol)
   Genes: CHDH

48. MAR04697, EC 1.2.1.8
   betaine_aldehyde + H2O + NAD+ → betaine + 2 H+ + NADH  (cytosol)
   Genes: ALDH7A1
   Evidence: PMID 10505788, 7646513

49. MAR04699, EC 2.1.1.5
   betaine + homocysteine → dimethylglycine + methionine  (cytosol)
   Genes: BHMT2 or BHMT Closed in the default model.

50. MAR04698, EC 1.2.1.8
   betaine_aldehyde + H2O + NADP+ → betaine + 2 H+ + NADPH  (cytosol)
   Genes: ALDH7A1
   Evidence: PMID 10505788, 7646513 Closed in the default model.

51. MAR04788, EC 2.6.1.44
   alanine + glyoxalate → glycine + pyruvate  (mitochondria)
   Genes: AGXT2 or AGXT

52. MAR08439, EC 1.5.8.4
   dimethylglycine + FAD + H2O → FADH2 + formaldehyde + sarcosine  (mitochondria)
   Genes: DMGDH Closed in the default model.

53. MAR08441, EC 1.1.99.1
   choline + FAD → betaine_aldehyde + FADH2  (mitochondria)
   Genes: CHDH

54. MAR08440, EC 1.2.1.8
   betaine_aldehyde + H2O + NAD+ → betaine + 2 H+ + NADH  (mitochondria)
   Genes: ALDH7A1

55. MAR09718, EC 2.7.1.39
   ATP + homoserine → ADP + H+ + O-phospho-L-homoserine  (cytosol)

56. MAR09486, EC 4.2.3.1
   H2O + O-phospho-L-homoserine → Pi + threonine  (cytosol)
   Genes: THNSL1

57. MAR04284
   threonine → acetaldehyde + glycine  (cytosol) Closed in the default model.

58. MAR04348, EC 4.3.1.19
   threonine → 2-oxobutyrate + H+ + NH3  (cytosol)
   Genes: SDS or SDSL Closed in the default model.

59. MAR08442, EC 1.2.7.2
   2-oxobutyrate + CoA + NAD+ → CO2 + NADH + propanoyl-CoA  (cytosol) Closed in the default model.

60. MAR05392, EC 6.3.2.17
   6 ATP + 6 glutamate + THF → 6 ADP + 6 H+ + 6 Pi + THF-hexaglutamate  (cytosol)
   Genes: FPGS
   Evidence: PMID 16859665, 2645826, 2695555, 7027025, 7142207

61. MAR05393, EC 3.4.19.9
   6 H2O + THF-hexaglutamate → 6 glutamate + THF  (cytosol)
   Genes: GGH
   Evidence: PMID 12909365, 16859665

62. MAR07702, EC 1.1.1.79, 1.1.1.81
   glyoxalate + H+ + NADPH ⇌ glycolate + NADP+  (cytosol)
   Genes: GRHPR

63. MAR07703, EC 1.1.3.15
   glycolate + O2 → glyoxalate + H2O2  (cytosol)
   Genes: HAO1 or HAO2 Closed in the default model.

Genes: GLYCTK, GLYAT, GLYATL2, GLYATL1, ACADSB, PHGDH, UBAC2, PSAT1, VPS29, PSPH, SHMT1, GCAT, SARDH, PIPOX, AOC3, GRHPR, SDS, SDSL, SRR, GNMT, ALAS1, ALAS2, CPNE7, AGXT, ABHD14A-ACY1, ACY1, GATM, CKM, CKMT2, CKB, CKMT1A, CKMT1B, CHDH, ALDH7A1, BHMT2, BHMT, PDPR, DMGDH, AGXT2, DAO, SHMT2, FPGS, GGH, DLD, GCSH, AMT, GLDC, HAO1, HAO2, THNSL1

Subsystem: Glycine, serine and threonine metabolism